Phenylobacterium-zucineum (paromita98/RECONSTRUCTION-OF-GENOME-SCALE-METABOLIC-MODEL): choline degradation I
Organism: Phenylobacterium zucineum
4 reactions and 7 genes.

1. Choline:(PQQ) 1-oxidoreductase (rxn11935_c0), EC 1.1.99.1
   Choline + Pyrroloquinoline-quinone -> Betaine aldehyde + PQQH2  (cytosol)
   Genes: NC_011144_1_1264871_1266499

2. p-cumic alcohol:NAD+ oxidoreductase (rxn01867_c0), EC 1.2.1.8
   H2O + Betaine aldehyde + NAD -> 2 H+ + NADH + BET  (cytosol)
   Genes: NC_011144_1_1264871_1266499 or NC_011144_1_1842034_1843404 or NC_011144_1_202671_204122 or NC_011144_1_2230139_2228661 or NC_011144_1_2233759_2232326 or NC_011144_1_2827533_2826115 or NC_011144_1_3263137_3261725

3. p-Cumic alcohol:NADP+ oxidoreductase (rxn01868_c0), EC 1.2.1.8
   H2O + Betaine aldehyde + NADP <-> 2 H+ + NADPH + BET  (cytosol)
   Genes: NC_011144_1_1264871_1266499 or NC_011144_1_1842034_1843404 or NC_011144_1_202671_204122 or NC_011144_1_2230139_2228661 or NC_011144_1_2233759_2232326 or NC_011144_1_2827533_2826115 or NC_011144_1_3263137_3261725

4. Choline 1-oxidoreductase (rxn11931_c0), EC 1.1.99.1
   H2O + Betaine aldehyde + Pyrroloquinoline-quinone -> H+ + PQQH2 + BET  (cytosol)
   Genes: NC_011144_1_1264871_1266499

Genes: NC_011144_1_1264871_1266499, NC_011144_1_1842034_1843404, NC_011144_1_202671_204122, NC_011144_1_2230139_2228661, NC_011144_1_2233759_2232326, NC_011144_1_2827533_2826115, NC_011144_1_3263137_3261725